Transport in an organism or community that the file does not name
Subsystem of 2016_06_29_EIs (marichards/methanococcus), a genome-scale metabolic model of an organism or community that the file does not name. It holds 45 reactions and 71 genes.

reaction | equation | compartment | EC | gene rule | PMID
Orthophosphate-ABC transport | H2O [cytosol] + ATP [cytosol] + Phosphate [extracellular space] -> H+ [cytosol] + 2 Phosphate [cytosol] + ADP [cytosol] | several | 3.6.3.27, 3.A.1.7.-, 7.3.2.1 | MMP1098 and (MMP0345 or MMP1095) and MMP1097 and MMP1096 and MMP1099 | -
potassium transport out via proton antiport | H+ [extracellular space] + K+ [cytosol] <-> H+ [cytosol] + K+ [extracellular space] | several | 2.A.37.-.- | MMP0027 or MMP0484 or MMP1430 or MMP1599 | -
Nitrate-ABC transport | H2O [cytosol] + ATP [cytosol] + Nitrate [extracellular space] -> H+ [cytosol] + Phosphate [cytosol] + ADP [cytosol] + Nitrate [cytosol] | several | 3.6.3.26, 7.3.2.e | MMP1260 or MMP1197 or MMP1198 | -
Na+:proline symport | Na+ [extracellular space] + L-Proline [extracellular space] <-> Na+ [cytosol] + L-Proline [cytosol] | several | - | (MMP1700 or MMP0220) or MMP0221 | -
L-Proline-ABC transport | H2O [cytosol] + ATP [cytosol] + L-Proline [extracellular space] -> H+ [cytosol] + Phosphate [cytosol] + ADP [cytosol] + L-Proline [cytosol] | several | 3.6.3.22 | MMP0866 or MMP0867 or MMP0868 | -
Taurine-ABC transport | H2O [cytosol] + ATP [cytosol] + Taurine [extracellular space] -> H+ [cytosol] + Phosphate [cytosol] + ADP [cytosol] + Taurine [cytosol] | several | 3.6.3.36, 3.A.1.17.- | MMP1260 or MMP1197 or MMP1198 | -
PIt8 | Phosphate [extracellular space] + 3 Na+ [extracellular space] <-> Phosphate [cytosol] + 3 Na+ [cytosol] | several | 2.A.58.-.- | MMP0666 | -
L-Glutamine-ABC transport | H2O [cytosol] + ATP [cytosol] + L-Glutamine [extracellular space] -> H+ [cytosol] + Phosphate [cytosol] + ADP [cytosol] + L-Glutamine [cytosol] | several | 3.6.3.21, 7.4.2.1 | MMP1224 or MMP0229 or MMP0455 | -
Betaine-ABC transport | H2O [cytosol] + ATP [cytosol] + BET [extracellular space] -> H+ [cytosol] + Phosphate [cytosol] + ADP [cytosol] + BET [cytosol] | several | 3.A.1.12.- | MMP0866 or MMP0867 or MMP0868 | -
Hypoxanthine ion-coupled transport | H+ [extracellular space] + HYXN [extracellular space] <-> H+ [cytosol] + HYXN [cytosol] | several | - | MMP0681 or MMP0689 | -
iron (II) transport via ABC system | H2O [cytosol] + ATP [cytosol] + Fe2+ [extracellular space] -> H+ [cytosol] + Phosphate [cytosol] + ADP [cytosol] + Fe2+ [cytosol] | several | - | MMP0630 | -
chlorideion transport out via diffusion | Cl- [extracellular space] <-> Cl- [cytosol] | several | - | - | -
formate transport in via proton symport | H+ [extracellular space] + Formate [extracellular space] <-> H+ [cytosol] + Formate [cytosol] | several | - | MMP1301 | -
cytosine transport in via proton symport | H+ [extracellular space] + Cytosine [extracellular space] <-> H+ [cytosol] + Cytosine [cytosol] | several | - | MMP0789 | -
Proton sodium antiport | 2 H+ [cytosol] + Na+ [extracellular space] <-> 2 H+ [extracellular space] + Na+ [cytosol] | several | - | MMP0100 or MMP0587 or MMP0679 or MMP0707 or MMP0864 | -
Uracil ion-coupled transport | H+ [extracellular space] + Uracil [extracellular space] <-> H+ [cytosol] + Uracil [cytosol] | several | 2.A.40.-.- | MMP0681 or MMP0689 | -
Thiamin-ABC transport | H2O [cytosol] + ATP [cytosol] + Thiamin [extracellular space] -> H+ [cytosol] + Phosphate [cytosol] + ADP [cytosol] + Thiamin [cytosol] | several | 7.6.2.p | MMP0110 or MMP1518 | -
Urea transport via facilitate diffusion | Urea [extracellular space] <-> Urea [cytosol] | several | - | - | -
Fe3+-ABC transport | H2O [cytosol] + ATP [cytosol] + fe3 [extracellular space] -> H+ [cytosol] + Phosphate [cytosol] + ADP [cytosol] + fe3 [cytosol] | several | 3.6.3.30, 7.2.2.e | (MMP0108 and MMP0109 and MMP0110) or (MMP0196 and MMP0197 and MMP0198) or (MMP1181 and MMP1182 and MMP1183) | -
H2Ot5 | H2O [cytosol] -> H2O [extracellular space] | several | - | - | -
CO2 transport via diffusion | CO2 [extracellular space] <-> CO2 [cytosol] | several | - | - | -
NMN permease | Nicotinamide ribonucleotide [extracellular space] -> Nicotinamide ribonucleotide [cytosol] | several | - | - | -
Copper transport via ABC system | H2O [cytosol] + ATP [cytosol] + Cu2+ [extracellular space] -> H+ [cytosol] + Phosphate [cytosol] + ADP [cytosol] + Cu2+ [cytosol] | several | - | MMP1165 or MMP1641 | -
calcium efflux  via ABC system | H+ [cytosol] + Phosphate [cytosol] + ADP [cytosol] + Ca2+ [extracellular space] -> H2O [cytosol] + ATP [cytosol] + Ca2+ [cytosol] | several | 3.6.3.-, 3.6.3.8, 7.2.2.h | MMP0510 or MMP0720 | -
Ammonia transport via diffusion | NH3 [extracellular space] -> NH3 [cytosol] | several | - | MMP0068 and MMP0065 | -
Acetate transport | Acetate [extracellular space] <-> Acetate [cytosol] | several | - | - | -
L-Alanine permease | Na+ [extracellular space] + L-Alanine [extracellular space] <-> L-Alanine [cytosol] + Na+ [cytosol] | several | - | MMP1511 | -
D-Alanine permease | Na+ [extracellular space] + D-Alanine [extracellular space] <-> D-Alanine [cytosol] + Na+ [cytosol] | several | - | MMP1511 | -
Nitrogen exchange, diffusion | N2 [extracellular space] <-> N2 [cytosol] | several | - | - | -
h2s transport (diffusion) | H2S [extracellular space] <-> H2S [cytosol] | several | - | - | -
Nickel-ABC transport | H2O [cytosol] + ATP [cytosol] + Ni2+ [extracellular space] -> H+ [cytosol] + Phosphate [cytosol] + ADP [cytosol] + Ni2+ [cytosol] | several | 3.6.3.24, 7.2.2.i | - | -
CO transporter via diffusion | CO [cytosol] <-> CO [extracellular space] | several | - | - | -
ATP-Dependent Molybdenum transport | H2O [cytosol] + ATP [cytosol] + Molybdenum [extracellular space] <-> H+ [cytosol] + Phosphate [cytosol] + ADP [cytosol] + Molybdenum [cytosol] | several | - | (MMP0205 and MMP0206 and MMP0207) or (MMP0504 and MMP0505 and MMP0506) or (MMP0514 and MMP0515 and MMP0516) or (MMP1650 and MMP1651 and MMP1652) | -
Tetrasaccharide flippase | Lipid tetrasaccharide Thr[c0] [cytosol] <-> Lipid tetrasaccharide Thr[e0] [extracellular space] | several | - | - | -
indole-3-acetate transport via proton symport | H+ [cytosol] + Indoleacetate [cytosol] <-> H+ [extracellular space] + Indoleacetate [extracellular space] | several | - | - | -
Hydroxyphenylacetate transport via proton symport | H+ [extracellular space] + 4-Hydroxyphenylacetate [extracellular space] <-> H+ [cytosol] + 4-Hydroxyphenylacetate [cytosol] | several | - | - | -
Phenylacetate transport via proton symport | H+ [extracellular space] + PACT [extracellular space] <-> H+ [cytosol] + PACT [cytosol] | several | - | - | -
calcium transport via ABC system | H2O [cytosol] + ATP [cytosol] + Ca2+ [extracellular space] -> H+ [cytosol] + Phosphate [cytosol] + ADP [cytosol] + Ca2+ [cytosol] | several | 3.6.3.- | MMP0520 or MMP0710 | -
Selenate transport | Selenate [extracellular space] <-> Selenate [cytosol] | several | - | - | -
Hydrogen transport via diffusion | H2 [extracellular space] <-> H2 [cytosol] | several | - | - | -
Methane transport via diffusion | Methane [extracellular space] <-> Methane [cytosol] | several | - | - | -
magnesium transport in/out via permease (no H+) | Mg [cytosol] <-> Mg [extracellular space] | several | 1.A.35.-.- | MMP0711 or MMP1108 | -
magnesium transport via ABC system | H2O [cytosol] + Mg [extracellular space] + ATP [cytosol] -> H+ [cytosol] + Mg [cytosol] + Phosphate [cytosol] + ADP [cytosol] | several | 3.6.3.2, 7.2.2.m | - | -
cobalt transport in/out via permease (no H+) | Co2+ [cytosol] <-> Co2+ [extracellular space] | several | - | MMP0711 or MMP1108 | -
Cobalt-ABC transport | H2O [cytosol] + ATP [cytosol] + Co2+ [extracellular space] -> H+ [cytosol] + Phosphate [cytosol] + ADP [cytosol] + Co2+ [cytosol] | several | - | (MMP0888 and MMP0886) or (MMP1482 and MMP1483 and MMP1484) | -

Genes: MMP0711, MMP1108, MMP1098, MMP0345, MMP1095, MMP1097, MMP1096, MMP1099, MMP0027, MMP0484, MMP1430, MMP1599, MMP1260, MMP1197, MMP1198, MMP1700, MMP0220, MMP0221, MMP0866, MMP0867, MMP0868, MMP0666, MMP1224, MMP0229, MMP0455, MMP0681, MMP0689, MMP0630, MMP1301, MMP0789, MMP0100, MMP0587, MMP0679, MMP0707, MMP0864, MMP0110, MMP1518, MMP0108, MMP0109, MMP0196, MMP0197, MMP0198, MMP1181, MMP1182, MMP1183, MMP1165, MMP1641, MMP0510, MMP0720, MMP0068, MMP0065, MMP1511, MMP0205, MMP0206, MMP0207, MMP0504, MMP0505, MMP0506, MMP0514, MMP0515, MMP0516, MMP1650, MMP1651, MMP1652, MMP0888, MMP0886, MMP1482, MMP1483, MMP1484, MMP0520, MMP0710